Vibrio cholerae O1 biovar eltor str. N16961 SEED model (ModelSEED/ProjectNotebooks): Lysine Biosynthesis DAP Pathway
Organism: Vibrio cholerae O1 biovar El Tor str. N16961
7 reactions and 7 genes.

- Pyruvate + L-Aspartate4-semialdehyde -> 2 H2O + H+ + Dihydrodipicolinate in the cytosol. L-Aspartate-4-semialdehyde hydro-lyase (adding pyruvate and (EC 4.2.1.52), encoded by peg.2129.
- NADP + tetrahydrodipicolinate <-> NADPH + H+ + Dihydrodipicolinate in the cytosol. 2,3,4,5-Tetrahydrodipicolinate:NADP+ oxidoreductase (EC 1.3.1.26), encoded by peg.2362.
- H2O + N-Succinyl-L-2,6-diaminopimelate <-> Succinate + LL-2,6-Diaminopimelate in the cytosol. N-Succinyl-LL-2,6-diaminoheptanedioate amidohydrolase (EC 3.5.1.18), encoded by peg.2124.
- LL-2,6-Diaminopimelate <-> meso-2,6-Diaminopimelate in the cytosol. LL-2,6-Diaminoheptanedioate 2-epimerase (EC 5.1.1.7), encoded by peg.4226.
- H+ + meso-2,6-Diaminopimelate -> CO2 + L-Lysine in the cytosol. meso-2,6-Diaminoheptanedioate carboxy-lyase (EC 4.1.1.20), encoded by peg.124.
- H2O + Succinyl-CoA + tetrahydrodipicolinate <-> CoA + N-Succinyl-L-2-amino-6-oxopimelate in the cytosol. Succinyl-CoA:2,3,4,5-tetrahydropyridine-2,6-dicarboxylate (EC 2.3.1.117), encoded by peg.2301.
- 2-Oxoglutarate + N-Succinyl-L-2,6-diaminopimelate <-> L-Glutamate + N-Succinyl-L-2-amino-6-oxopimelate in the cytosol. N-Succinyl-L-2,6-diaminoheptanedioate:2-ocoglytarate (EC 2.6.1.17), encoded by peg.2587.